# Cysteine and methionine metabolism - Pseudomonas sp. DY-1
KEGG pathway psdy00270
Organism: Pseudomonas sp. DY-1 (Prokaryotes > Bacteria > other Gammaproteobacteria > Pseudomonas)
Derived from the reference map by orthology, which does not show that the pathway is active here.
Only part of this genome's gene assignments is listed here.
Class: Metabolism > Amino acid metabolism

Cysteine and methionine are sulfur-containing amino acids. Cysteine is synthesized from serine through different pathways in different organism groups. In bacteria and plants, cysteine is converted from serine (via acetylserine) by transfer of hydrogen sulfide. In animals, methionine-derived homocysteine is used as sulfur source and its condensation product with serine (cystathionine) is converted to cysteine. Cysteine is metabolized to pyruvate in multiple routes. Methionine is an essential amino acid, which animals cannot synthesize. In bacteria and plants, methionine is synthesized from aspartate. S-Adenosylmethionine (SAM), synthesized from methionine and ATP, is a methyl group donor in many important transfer reactions including DNA methylation for regulation of gene expression. SAM may also be used to regenerate methionine in the methionine salvage pathway.

Cysteine biosynthesis, serine => cysteine (module M00021, complete in this genome):
1. L-Serine <=> O-Acetyl-L-serine. L-Serine + Acetyl-CoA <=> O-Acetyl-L-serine + CoA (R00586, EC 2.3.1.30). Catalysed by serine O-acetyltransferase: cysE (D6Z43_14170).
2. O-Acetyl-L-serine + Hydrogen sulfide => L-Cysteine. O-Acetyl-L-serine + Hydrogen sulfide <=> L-Cysteine + Acetate (R00897, EC 2.5.1.47). Catalysed by cysteine synthase: cysK (D6Z43_10710).

Further reactions:
  S-Adenosyl-L-methionine => S-Adenosylmethioninamine. S-Adenosyl-L-methionine + H+ <=> S-Adenosylmethioninamine + CO2 (R00178, EC 4.1.1.50). Catalysed by S-adenosylmethionine decarboxylase: speD (D6Z43_17120).
  S-Methyl-5-thio-D-ribose 1-phosphate <=> S-Methyl-5-thio-D-ribulose 1-phosphate (R04420, EC 5.3.1.23). Catalysed by methylthioribose-1-phosphate isomerase: mtnA (D6Z43_01810).
  4-Phospho-L-aspartate => L-Aspartate 4-semialdehyde. L-Aspartate 4-semialdehyde + Orthophosphate + NADP+ <=> 4-Phospho-L-aspartate + NADPH + H+ (R02291, EC 1.2.1.11). Catalysed by aspartate-semialdehyde dehydrogenase: asd (D6Z43_09935).
  L-Cystathionine => L-Homocysteine. L-Cystathionine + H2O <=> L-Homocysteine + Ammonia + Pyruvate (R01286, EC 4.4.1.13). Catalysed by cysteine-S-conjugate beta-lyase: metC (D6Z43_10820).
  L-Serine + L-Homocysteine => L-Cystathionine. L-Serine + L-Homocysteine <=> L-Cystathionine + H2O (R01290, EC 4.2.1.22). Catalysed by cystathionine beta-synthase: D6Z43_18700.
  L-Cysteine <=> Pyruvate. L-Cysteine + H2O <=> Hydrogen sulfide + Pyruvate + Ammonia (R00782, EC 4.4.1.13). Catalysed by cysteine-S-conjugate beta-lyase: metC.
  L-Cystine => Thiocysteine. L-Cystine + H2O <=> Pyruvate + Ammonia + Thiocysteine (R02408, EC 4.4.1.13). Catalysed by cysteine-S-conjugate beta-lyase: metC.
  O-Phospho-L-serine <=> 3-Phosphonooxypyruvate. O-Phospho-L-serine + 2-Oxoglutarate <=> 3-Phosphonooxypyruvate + L-Glutamate (R04173, EC 2.6.1.52). Catalysed by phosphoserine aminotransferase: serC (D6Z43_01820).
  O-Phospho-L-serine => L-Cysteine. O-Phospho-L-serine + Hydrogen sulfide <=> L-Cysteine + Orthophosphate (R07274, EC 2.5.1.47). Catalysed by cysteine synthase: cysK.
  O-Acetyl-L-serine => S-Sulfo-L-cysteine. O-Acetyl-L-serine + Thiosulfate <=> S-Sulfo-L-cysteine + Acetate (R03132, EC 2.5.1.144). Catalysed by S-sulfo-L-cysteine synthase (O-acetyl-L-serine-dependent): cysM (D6Z43_26320).

Modules complete in this genome:
  Cysteine biosynthesis, serine => cysteine (M00021)
